Phenylobacterium-zucineum (paromita98/RECONSTRUCTION-OF-GENOME-SCALE-METABOLIC-MODEL): avenanthramide biosynthesis
Organism: Phenylobacterium zucineum
7 reactions and 9 genes.

- L-Phenylalanine => NH3 + (E)-Cinnamate in the cytosol. L-phenylalanine ammonia-lyase (trans-cinnamate-forming) (EC 4.3.1.23, 4.3.1.25), no gene assigned.
- ATP + CoA + (E)-Cinnamate => H+ + AMP + PPi + Cinnamoyl-CoA in the cytosol. trans-Cinnamate:CoA ligase (AMP-forming) (EC 6.2.1.12), encoded by NC_011144_1_1290457_1292223 or NC_011144_1_2892896_2891127 or NC_011144_1_2937175_2938998 or NC_011144_1_604156_602423.
- ATP + CoA + 4-Coumarate => H+ + AMP + PPi + 4-Coumaroyl-CoA in the cytosol. 4-Coumarate:CoA ligase (AMP-forming) (EC 6.2.1.12), encoded by NC_011144_1_1290457_1292223 or NC_011144_1_2892896_2891127 or NC_011144_1_2937175_2938998 or NC_011144_1_604156_602423.
- ATP + CoA + Caffeate => H+ + AMP + PPi + Caffeoyl-CoA in the cytosol. Caffeate:CoA ligase (AMP-forming) (EC 6.2.1.12), encoded by NC_011144_1_1290457_1292223 or NC_011144_1_2892896_2891127 or NC_011144_1_2937175_2938998 or NC_011144_1_604156_602423.
- ATP + CoA + Ferulate => H+ + AMP + PPi + Feruloyl-CoA in the cytosol. Ferulate:CoA ligase (AMP-forming) (EC 6.2.1.12), encoded by NC_011144_1_1290457_1292223 or NC_011144_1_1326487_1327887 or NC_011144_1_1526219_1527736 or NC_011144_1_2136872_2138410 or NC_011144_1_2881995_2880433 or NC_011144_1_2892896_2891127 or NC_011144_1_2937175_2938998 or NC_011144_1_3738622_3737087 or NC_011144_1_604156_602423.
- ATP + CoA + Sinapate => H+ + AMP + PPi + Sinapoyl-CoA in the cytosol. Sinapate:CoA ligase (AMP-forming) (EC 6.2.1.12), encoded by NC_011144_1_1290457_1292223 or NC_011144_1_2892896_2891127 or NC_011144_1_2937175_2938998 or NC_011144_1_604156_602423.
- ATP + CoA + 5-Hydroxyferulate => AMP + PPi + 5-Hydroxyferuloyl-CoA in the cytosol. 4-coumarate:CoA ligase (AMP-forming) (EC 6.2.1.12), encoded by NC_011144_1_1290457_1292223 or NC_011144_1_2892896_2891127 or NC_011144_1_2937175_2938998 or NC_011144_1_604156_602423.

Genes: NC_011144_1_1290457_1292223, NC_011144_1_2892896_2891127, NC_011144_1_2937175_2938998, NC_011144_1_604156_602423, NC_011144_1_1326487_1327887, NC_011144_1_1526219_1527736, NC_011144_1_2136872_2138410, NC_011144_1_2881995_2880433, NC_011144_1_3738622_3737087